# Cardiolipin Biosynthesis CL(18:0/22:6(4Z,7Z,10Z,13Z,16Z,19Z)/20:3(11Z,14Z,17Z)/18:1(9Z)) (SMP0651610)

Organism: Rattus norvegicus
Category: Metabolite Pathway / Metabolic

## Description
Cardiolipin (CL) is an important component of the inner mitochondrial membrane where it constitutes about 20% of the total lipid composition. It is essential for the optimal function of numerous enzymes that are involved in mitochondrial energy metabolism (Wikipedia). Cardiolipin biosynthesis occurs mainly in the mitochondria, but there also exists an alternative synthesis route for CDP-diacylglycerol that takes place in the endoplasmic reticulum. This second route may supplement this pathway. All membrane-localized enzymes are coloured dark green in the image. First, dihydroxyacetone phosphate (or glycerone phosphate) from glycolysis is used by the cytosolic enzyme glycerol-3-phosphate dehydrogenase [NAD(+)] to synthesize sn-glycerol 3-phosphate. Second, the mitochondrial outer membrane enzyme glycerol-3-phosphate acyltransferase esterifies an acyl-group to the sn-1 position of sn-glycerol 3-phosphate to form 1-acyl-sn-glycerol 3-phosphate (lysophosphatidic acid or LPA). Third, the enzyme 1-acyl-sn-glycerol-3-phosphate acyltransferase converts LPA into phosphatidic acid (PA or 1,2-diacyl-sn-glycerol 3-phosphate) by esterifying an acyl-group to the sn-2 position of the glycerol backbone. PA is then transferred to the inner mitochondrial membrane to continue cardiolipin synthesis. Fourth, magnesium-dependent phosphatidate cytidylyltransferase catalyzes the conversion of PA into CDP-diacylglycerol. Fifth, CDP-diacylglycerol--glycerol-3-phosphate 3-phosphatidyltransferase synthesizes phosphatidylglycerophosphate (PGP). Sixth, phosphatidylglycerophosphatase and protein-tyrosine phosphatase dephosphorylates PGP to form phosphatidylglycerol (PG). Last, cardiolipin synthase catalyzes the synthesis of cardiolipin by transferring a phosphatidyl group from a second CDP-diacylglycerol to PG. It requires a divalent metal cation cofactor.

## References
PMID 15057822, PMID 22673903, PMID 15489334, PMID 15632090